Path2Models BMID000000142456: Valine, leucine and isoleucine degradation
Organism: Pseudomonas stutzeri (strain DSM 4166 / CMT.9.A)
25 reactions and 31 genes.
The model assigns no subsystems; reactions are grouped by the KEGG pathway of their KEGG reaction, so a group may be only a fragment of its pathway. Arrows are two-way because the pipeline did not curate directions.

1. succinyl-CoA:acetoacetate CoA-transferase (MNXR3946_i), EC 2.8.3.5
   acetoacetate + succinyl-CoA(5-) ⇌ acetoacetyl-CoA(4-) + succinate(2-)  (intracellular)
   Genes: PSTAA_3375 or PSTAA_3376

2. Acetyl-CoA:acetyl-CoA C-acetyltransferase (MNXR341_i), EC 2.3.1.16, 2.3.1.9
   CoA + acetoacetyl-CoA(4-) ⇌ 2 acetyl-CoA(4-)  (intracellular)
   Genes: PSTAA_1940 or PSTAA_2610 or PSTAA_3377

3. (S)-3-hydroxy-3-methylglutaryl-CoA acetoacetate-lyase (acetyl-CoA-forming) (MNXR2984_i), EC 4.1.3.4
   acetoacetate + acetyl-CoA(4-) ⇌ (3S)-3-hydroxy-3-methylglutaryl-CoA(5-)  (intracellular)
   Genes: PSTAA_1731 or PSTAA_3374

4. (S)-3-Hydroxy-3-methylglutaryl-CoA hydro-lyase (trans-3-methylglutaconyl-CoA-forming) (MNXR31881_i), EC 4.2.1.18
   H2O + 3-methylglutaconyl-CoA ⇌ (3S)-3-hydroxy-3-methylglutaryl-CoA(5-)  (intracellular)
   Genes: PSTAA_3372

5. 3-Methylcrotonoyl-CoA:carbon-dioxide ligase (ADP-forming) (MNXR35990_i), EC 6.4.1.4
   H(+) + ADP + phosphate + 3-methylglutaconyl-CoA ⇌ ATP + 3-methylbut-2-enoyl-CoA + bicarbonate  (intracellular)
   Genes: PSTAA_3371 or PSTAA_3373

6. 3-Hydroxyisopentyl-CoA hydro-lyase (MNXR5605_i), EC 4.2.1.17
   H2O + 3-methylbut-2-enoyl-CoA ⇌ 3-hydroxyisovaleryl-CoA  (intracellular)
   Genes: PSTAA_1676 or PSTAA_1740 or PSTAA_1948 or PSTAA_2276

7. 3-methylbutanoyl-CoA:(acceptor) 2,3-oxidoreductase (MNXR54968_i), EC 1.3.8.4, 1.3.8.7, 1.3.99.10, 1.3.99.3
   H(+) + isovaleryl-CoA + FAD ⇌ H(+) + FADH2 + 3-methylbut-2-enoyl-CoA  (intracellular)
   Genes: PSTAA_3370

8. (2S,3S)-3-Hydroxy-2-methylbutanoyl-CoA hydro-liase (MNXR1873_i), EC 4.2.1.17
   H2O + 2-methylbut-2-enoyl-CoA ⇌ (2S,3S)-3-hydroxy-2-methylbutanoyl-CoA(4-)  (intracellular)
   Genes: PSTAA_1676 or PSTAA_1740 or PSTAA_1948 or PSTAA_2276

9. (2S,3S)-3-hydroxy-2-methylbutanoyl-CoA:NAD+ oxidoreductase (MNXR2909_i), EC 1.1.1.178, 1.1.1.35
   H(+) + NADH(2-) + 2-methylacetoacetyl-CoA(4-) ⇌ (2S,3S)-3-hydroxy-2-methylbutanoyl-CoA(4-) + NAD(+)  (intracellular)
   Genes: PSTAA_1740

10. enzyme N6-(dihydrolipoyl)lysine:NAD+ oxidoreductase (MNXR60456_i), EC 1.8.1.4
   H(+) + NADH(2-) + Enzyme N6-(lipoyl)lysine ⇌ dihydrolipoylprotein + NAD(+)  (intracellular)
   Genes: PSTAA_1903 or PSTAA_1901 or PSTAA_1902 or PSTAA_3014 or PSTAA_3016 or PSTAA_3946 or PSTAA_3947

11. (S)-2-methylbutanoyl-CoA:enzyme N6-(dihydrolipoyl)lysine S-(2-methylbutanoyl)transferase (MNXR59455_i), EC 2.3.1.168
   dihydrolipoylprotein + 2-methylbutanoyl-CoA ⇌ CoA + [Dihydrolipoyllysine-residue (2-methylpropanoyl)transferase] S-(2-methylbutanoyl)dihydrolipoyllysine  (intracellular)
   Genes: PSTAA_1903

12. R07604 (MNXR60448_i), EC 1.2.4.4
   H(+) + [Dihydrolipoyllysine-residue (2-methylpropanoyl)transferase] S-(2-methylbutanoyl)dihydrolipoyllysine + Thiamine diphosphate ⇌ 2-Methyl-1-hydroxybutyl-TPP + Enzyme N6-(lipoyl)lysine  (intracellular)
   Genes: PSTAA_1903

13. R07603 (MNXR60447_i), EC 1.2.4.4
   2 H(+) + (S)-3-methyl-2-oxovalerate + Thiamine diphosphate ⇌ CO(2) + 2-Methyl-1-hydroxybutyl-TPP  (intracellular)
   Genes: PSTAA_1903

14. (S)-Methylmalonate semialdehyde:NAD+ oxidoreductase (CoA-propanoylating) (MNXR3609_i), EC 1.2.1.27
   CoA + NAD(+) + (S)-methylmalonate semialdehyde ⇌ NADH(2-) + CO(2) + propionyl-CoA(4-)  (intracellular)
   Genes: PSTAA_0548 or PSTAA_1949

15. (3R)-beta-leucine:NAD+ oxidoreductase(deaminating) (MNXR15507_i), EC 1.4.1.9
   H2O + (3R)-beta-leucine zwitterion + NAD(+) ⇌ H(+) + NADH(2-) + NH4(+) + 3-oxo-4-methylpentanoate  (intracellular)
   Genes: PSTAA_0810

16. L-leucine:NAD+ oxidoreductase (deaminating) (MNXR5732_i), EC 1.4.1.9
   H(+) + NADH(2-) + NH4(+) + 4-methyl-2-oxopentanoate ⇌ L-leucine zwitterion + H2O + NAD(+)  (intracellular)
   Genes: PSTAA_0810 or PSTAA_3944

17. L-Leucine:2-oxoglutarate aminotransferase (MNXR31792_i), EC 2.6.1.42, 2.6.1.6, 2.6.1.67
   4-methyl-2-oxopentanoate + L-glutamate ⇌ L-leucine zwitterion + 2-oxoglutarate  (intracellular)
   Genes: PSTAA_3944 or PSTAA_0810

18. L-Valine:2-oxoglutarate aminotransferase (MNXR32586_i), EC 2.6.1.42, 2.6.1.6
   3-methyl-2-oxobutanoate + L-glutamate ⇌ L-valine zwitterion + 2-oxoglutarate  (intracellular)
   Genes: PSTAA_3944 or PSTAA_0810 or PSTAA_2646

19. L-Isoleucine:2-oxoglutarate aminotransferase (MNXR31743_i), EC 2.6.1.42, 2.6.1.67
   2-oxoglutarate + L-isoleucine zwitterion ⇌ (S)-3-methyl-2-oxovalerate + L-glutamate  (intracellular)
   Genes: PSTAA_3944 or PSTAA_0810

20. L-Isoleucine:oxygen oxidoreductase (deaminating) (MNXR5949_i), EC 1.4.3.2
   H2O + L-isoleucine zwitterion + dioxygen ⇌ NH4(+) + hydrogen peroxide + (S)-3-methyl-2-oxovalerate  (intracellular)
   Genes: PSTAA_3944

21. L-Valine:NAD+ oxidoreductase(deaminating) (MNXR14818_i), EC 1.4.1.23, 1.4.1.9
   H(+) + NADH(2-) + NH4(+) + 3-methyl-2-oxobutanoate ⇌ L-valine zwitterion + H2O + NAD(+)  (intracellular)
   Genes: PSTAA_0810 or PSTAA_2646 or PSTAA_3944

22. 3-Hydroxy-2-methylpropanoate:NAD+ oxidoreductase (MNXR2960_i), EC 1.1.1.31, 1.1.1.35
   3-hydroxy-2-isobutyrate + NAD(+) ⇌ H(+) + NADH(2-) + (S)-methylmalonate semialdehyde  (intracellular)
   Genes: PSTAA_1740

23. (S)-Methylmalonate semialdehyde:NAD+ oxidoreductase (MNXR15472_i), EC 1.2.1.3
   H2O + NAD(+) + (S)-methylmalonate semialdehyde ⇌ 2 H(+) + NADH(2-) + methylmalonate(2-)  (intracellular)
   Genes: PSTAA_2103 or PSTAA_3772 or PSTAA_3997

24. L-Alanine:3-oxopropanoate aminotransferase (MNXR6030_i), EC 2.6.1.18
   L-alanine zwitterion + (S)-methylmalonate semialdehyde ⇌ (S)-3-aminoisobutyric acid zwitterion + pyruvate  (intracellular)
   Genes: PSTAA_0047

25. (S)-3-Hydroxyisobutyryl-CoA hydro-lyase (MNXR32870_i), EC 4.2.1.17
   H2O + methacrylyl-CoA ⇌ (S)-3-hydroxyisobutyryl-CoA  (intracellular)
   Genes: PSTAA_1676 or PSTAA_1740 or PSTAA_1948 or PSTAA_2276

Genes: PSTAA_1903, PSTAA_1901, PSTAA_1902, PSTAA_3014, PSTAA_3016, PSTAA_3946, PSTAA_3947, PSTAA_1940, PSTAA_2610, PSTAA_3377, PSTAA_1731, PSTAA_3374, PSTAA_3375, PSTAA_3376, PSTAA_0810, PSTAA_3372, PSTAA_3371, PSTAA_3373, PSTAA_1676, PSTAA_1740, PSTAA_1948, PSTAA_2276, PSTAA_3370, PSTAA_3944, PSTAA_2646, PSTAA_2103, PSTAA_3772, PSTAA_3997, PSTAA_0548, PSTAA_1949, PSTAA_0047